Lightreactions in an organism or community that the file does not name (part 21 of 21)
Subsystem of Model Exported from COBRA Toolbox (emilpaulitz/PCM), a genome-scale metabolic model of an organism or community that the file does not name. It holds 796 reactions and 101 genes.

765. photosystem II, EC 1.10.3.9
   2 H2O, water [chloroplast] + 4 H+, proton [chloroplast] + 4 Photon [chloroplast] + 2 Plastoquinone-9 [chloroplast] + 0.00851752 prot_G00051 [chloroplast] + 0.00847227 prot_G00218 [chloroplast] + 0.0043989 prot_G00343 [chloroplast] + 0.00585607 prot_G00358 [chloroplast] + 0.00354605 prot_G00440 [chloroplast] + 0.00411388 prot_G00501 [chloroplast] + 0.00334461 prot_G00683 [chloroplast] + 0.00747528 prot_G01167 [chloroplast] + 0.0106338 prot_G01359 [chloroplast] + 0.0118793 prot_G01575 [chloroplast] + 0.0170967 prot_G01602 [chloroplast] + 0.0033811 prot_G01625 [chloroplast] + 0.0254748 prot_G01672 [chloroplast] + 0.0144323 prot_P56761 [chloroplast] + 0.00342562 prot_P56779 [chloroplast] + 0.00150243 prot_P56781 [chloroplast] + 0.0025454 prot_P56782 [chloroplast] + 0.00239724 prot_P56790 [chloroplast] + 0.00163125 prot_P60129 [chloroplast] + 0.00139477 prot_P61839 [chloroplast] + 0.00161446 prot_P62095 [chloroplast] + 0.00152104 prot_P62100 [chloroplast] + 0.00138054 prot_P62109 [chloroplast] + 0.00172321 prot_P62113 [chloroplast] -> O2, oxygen [chloroplast] + 4 H+, proton [thylakoidLumen] + 2 Plastoquinol-9 [chloroplast]
   Genes: ATws_4_CG10180 and ATws_4_CG10400 and ATws_4_CG10820 and ATws_4_CG10830 and AtCg00070 and AtCg00080 and AtCg00220 and AtCg00270 and AtCg00300 and AtCg00550 and AtCg00560 and AtCg00570 and AtCg00580 and AtCg00690 and AtCg00700 and ATws_4_1G15590 and ATws_4_1G43070 and ATws_4_1G60760 and ATws_4_1G71530 and ATws_4_2G14110 and ATws_4_2G29430 and ATws_4_3G30190 and ATws_4_4G15270 and ATws_4_5G64980

766. photosystem II, EC 1.10.3.9
   2 H2O, water [chloroplast] + 4 H+, proton [chloroplast] + 4 Photon [chloroplast] + 2 Plastoquinone-9 [chloroplast] + 0.00851752 prot_G00051 [chloroplast] + 0.00847227 prot_G00218 [chloroplast] + 0.0043989 prot_G00343 [chloroplast] + 0.00585607 prot_G00358 [chloroplast] + 0.00354605 prot_G00440 [chloroplast] + 0.00411388 prot_G00501 [chloroplast] + 0.00334461 prot_G00683 [chloroplast] + 0.00747528 prot_G01167 [chloroplast] + 0.0106338 prot_G01359 [chloroplast] + 0.0118793 prot_G01554 [chloroplast] + 0.0170967 prot_G01602 [chloroplast] + 0.0033811 prot_G01625 [chloroplast] + 0.0254748 prot_G01672 [chloroplast] + 0.0144323 prot_P56761 [chloroplast] + 0.00342562 prot_P56779 [chloroplast] + 0.00150243 prot_P56781 [chloroplast] + 0.0025454 prot_P56782 [chloroplast] + 0.00239724 prot_P56790 [chloroplast] + 0.00163125 prot_P60129 [chloroplast] + 0.00139477 prot_P61839 [chloroplast] + 0.00161446 prot_P62095 [chloroplast] + 0.00152104 prot_P62100 [chloroplast] + 0.00138054 prot_P62109 [chloroplast] + 0.00172321 prot_P62113 [chloroplast] -> O2, oxygen [chloroplast] + 4 H+, proton [thylakoidLumen] + 2 Plastoquinol-9 [chloroplast]
   Genes: ATws_4_CG10110 and ATws_4_CG10400 and ATws_4_CG10820 and ATws_4_CG10830 and AtCg00070 and AtCg00080 and AtCg00220 and AtCg00270 and AtCg00300 and AtCg00550 and AtCg00560 and AtCg00570 and AtCg00580 and AtCg00690 and AtCg00700 and ATws_4_1G15590 and ATws_4_1G43070 and ATws_4_1G60760 and ATws_4_1G71530 and ATws_4_2G14110 and ATws_4_2G29430 and ATws_4_3G30190 and ATws_4_4G15270 and ATws_4_5G64980

767. photosystem II, EC 1.10.3.9
   2 H2O, water [chloroplast] + 4 H+, proton [chloroplast] + 4 Photon [chloroplast] + 2 Plastoquinone-9 [chloroplast] + 0.00851752 prot_G00051 [chloroplast] + 0.00847227 prot_G00218 [chloroplast] + 0.0043989 prot_G00343 [chloroplast] + 0.00585607 prot_G00358 [chloroplast] + 0.00354605 prot_G00440 [chloroplast] + 0.00411388 prot_G00501 [chloroplast] + 0.00334461 prot_G00683 [chloroplast] + 0.00747528 prot_G01167 [chloroplast] + 0.0106338 prot_G01359 [chloroplast] + 0.0118793 prot_G01575 [chloroplast] + 0.0033811 prot_G01577 [chloroplast] + 0.0170967 prot_G01602 [chloroplast] + 0.0254748 prot_G01672 [chloroplast] + 0.0144323 prot_P56761 [chloroplast] + 0.00342562 prot_P56779 [chloroplast] + 0.00150243 prot_P56781 [chloroplast] + 0.0025454 prot_P56782 [chloroplast] + 0.00239724 prot_P56790 [chloroplast] + 0.00163125 prot_P60129 [chloroplast] + 0.00139477 prot_P61839 [chloroplast] + 0.00161446 prot_P62095 [chloroplast] + 0.00152104 prot_P62100 [chloroplast] + 0.00138054 prot_P62109 [chloroplast] + 0.00172321 prot_P62113 [chloroplast] -> O2, oxygen [chloroplast] + 4 H+, proton [thylakoidLumen] + 2 Plastoquinol-9 [chloroplast]
   Genes: ATws_4_CG10180 and ATws_4_CG10400 and ATws_4_CG10720 and ATws_4_CG10820 and AtCg00070 and AtCg00080 and AtCg00220 and AtCg00270 and AtCg00300 and AtCg00550 and AtCg00560 and AtCg00570 and AtCg00580 and AtCg00690 and AtCg00700 and ATws_4_1G15590 and ATws_4_1G43070 and ATws_4_1G60760 and ATws_4_1G71530 and ATws_4_2G14110 and ATws_4_2G29430 and ATws_4_3G30190 and ATws_4_4G15270 and ATws_4_5G64980

768. photosystem II, EC 1.10.3.9
   2 H2O, water [chloroplast] + 4 H+, proton [chloroplast] + 4 Photon [chloroplast] + 2 Plastoquinone-9 [chloroplast] + 0.00851752 prot_G00051 [chloroplast] + 0.00847227 prot_G00218 [chloroplast] + 0.0043989 prot_G00343 [chloroplast] + 0.00585607 prot_G00358 [chloroplast] + 0.00354605 prot_G00440 [chloroplast] + 0.00411388 prot_G00501 [chloroplast] + 0.00334461 prot_G00683 [chloroplast] + 0.00747528 prot_G01167 [chloroplast] + 0.0106338 prot_G01359 [chloroplast] + 0.0170967 prot_G01574 [chloroplast] + 0.0118793 prot_G01575 [chloroplast] + 0.0033811 prot_G01625 [chloroplast] + 0.0254748 prot_G01672 [chloroplast] + 0.0144323 prot_P56761 [chloroplast] + 0.00342562 prot_P56779 [chloroplast] + 0.00150243 prot_P56781 [chloroplast] + 0.0025454 prot_P56782 [chloroplast] + 0.00239724 prot_P56790 [chloroplast] + 0.00163125 prot_P60129 [chloroplast] + 0.00139477 prot_P61839 [chloroplast] + 0.00161446 prot_P62095 [chloroplast] + 0.00152104 prot_P62100 [chloroplast] + 0.00138054 prot_P62109 [chloroplast] + 0.00172321 prot_P62113 [chloroplast] -> O2, oxygen [chloroplast] + 4 H+, proton [thylakoidLumen] + 2 Plastoquinol-9 [chloroplast]
   Genes: ATws_4_CG10180 and ATws_4_CG10400 and ATws_4_CG10710 and ATws_4_CG10830 and AtCg00070 and AtCg00080 and AtCg00220 and AtCg00270 and AtCg00300 and AtCg00550 and AtCg00560 and AtCg00570 and AtCg00580 and AtCg00690 and AtCg00700 and ATws_4_1G15590 and ATws_4_1G43070 and ATws_4_1G60760 and ATws_4_1G71530 and ATws_4_2G14110 and ATws_4_2G29430 and ATws_4_3G30190 and ATws_4_4G15270 and ATws_4_5G64980

769. photosystem II, EC 1.10.3.9
   2 H2O, water [chloroplast] + 4 H+, proton [chloroplast] + 4 Photon [chloroplast] + 2 Plastoquinone-9 [chloroplast] + 0.00851752 prot_G00051 [chloroplast] + 0.00847227 prot_G00218 [chloroplast] + 0.0043989 prot_G00343 [chloroplast] + 0.00585607 prot_G00358 [chloroplast] + 0.00354605 prot_G00440 [chloroplast] + 0.00411388 prot_G00501 [chloroplast] + 0.00334461 prot_G00683 [chloroplast] + 0.00747528 prot_G01167 [chloroplast] + 0.0106338 prot_G01359 [chloroplast] + 0.0118793 prot_G01575 [chloroplast] + 0.0170967 prot_G01602 [chloroplast] + 0.0033811 prot_G01625 [chloroplast] + 0.0254748 prot_G01667 [chloroplast] + 0.0144323 prot_P56761 [chloroplast] + 0.00342562 prot_P56779 [chloroplast] + 0.00150243 prot_P56781 [chloroplast] + 0.0025454 prot_P56782 [chloroplast] + 0.00239724 prot_P56790 [chloroplast] + 0.00163125 prot_P60129 [chloroplast] + 0.00139477 prot_P61839 [chloroplast] + 0.00161446 prot_P62095 [chloroplast] + 0.00152104 prot_P62100 [chloroplast] + 0.00138054 prot_P62109 [chloroplast] + 0.00172321 prot_P62113 [chloroplast] -> O2, oxygen [chloroplast] + 4 H+, proton [thylakoidLumen] + 2 Plastoquinol-9 [chloroplast]
   Genes: ATws_4_CG10180 and ATws_4_CG10290 and ATws_4_CG10820 and ATws_4_CG10830 and AtCg00070 and AtCg00080 and AtCg00220 and AtCg00270 and AtCg00300 and AtCg00550 and AtCg00560 and AtCg00570 and AtCg00580 and AtCg00690 and AtCg00700 and ATws_4_1G15590 and ATws_4_1G43070 and ATws_4_1G60760 and ATws_4_1G71530 and ATws_4_2G14110 and ATws_4_2G29430 and ATws_4_3G30190 and ATws_4_4G15270 and ATws_4_5G64980

770. photosystem II, EC 1.10.3.9
   2 H2O, water [chloroplast] + 4 H+, proton [chloroplast] + 4 Photon [chloroplast] + 2 Plastoquinone-9 [chloroplast] + 0.00851752 prot_G00051 [chloroplast] + 0.00847227 prot_G00218 [chloroplast] + 0.0043989 prot_G00343 [chloroplast] + 0.00585607 prot_G00358 [chloroplast] + 0.00354605 prot_G00440 [chloroplast] + 0.00411388 prot_G00501 [chloroplast] + 0.00334461 prot_G00683 [chloroplast] + 0.00747528 prot_G01167 [chloroplast] + 0.0106338 prot_G01359 [chloroplast] + 0.0170967 prot_G01602 [chloroplast] + 0.0118793 prot_G01611 [chloroplast] + 0.0033811 prot_G01625 [chloroplast] + 0.0254748 prot_G01672 [chloroplast] + 0.0144323 prot_P56761 [chloroplast] + 0.00342562 prot_P56779 [chloroplast] + 0.00150243 prot_P56781 [chloroplast] + 0.0025454 prot_P56782 [chloroplast] + 0.00239724 prot_P56790 [chloroplast] + 0.00163125 prot_P60129 [chloroplast] + 0.00139477 prot_P61839 [chloroplast] + 0.00161446 prot_P62095 [chloroplast] + 0.00152104 prot_P62100 [chloroplast] + 0.00138054 prot_P62109 [chloroplast] + 0.00172321 prot_P62113 [chloroplast] -> O2, oxygen [chloroplast] + 4 H+, proton [thylakoidLumen] + 2 Plastoquinol-9 [chloroplast]
   Genes: ATws_4_CG10030 and ATws_4_CG10400 and ATws_4_CG10820 and ATws_4_CG10830 and AtCg00070 and AtCg00080 and AtCg00220 and AtCg00270 and AtCg00300 and AtCg00550 and AtCg00560 and AtCg00570 and AtCg00580 and AtCg00690 and AtCg00700 and ATws_4_1G15590 and ATws_4_1G43070 and ATws_4_1G60760 and ATws_4_1G71530 and ATws_4_2G14110 and ATws_4_2G29430 and ATws_4_3G30190 and ATws_4_4G15270 and ATws_4_5G64980

771. photosystem II, EC 1.10.3.9
   2 H2O, water [chloroplast] + 4 H+, proton [chloroplast] + 4 Photon [chloroplast] + 2 Plastoquinone-9 [chloroplast] + 0.00851752 prot_G00051 [chloroplast] + 0.00847227 prot_G00218 [chloroplast] + 0.0043989 prot_G00343 [chloroplast] + 0.00585607 prot_G00358 [chloroplast] + 0.00354605 prot_G00440 [chloroplast] + 0.00411388 prot_G00501 [chloroplast] + 0.00334461 prot_G00683 [chloroplast] + 0.00747528 prot_G01167 [chloroplast] + 0.0106338 prot_G01359 [chloroplast] + 0.0254748 prot_G01565 [chloroplast] + 0.0118793 prot_G01575 [chloroplast] + 0.0170967 prot_G01602 [chloroplast] + 0.0033811 prot_G01625 [chloroplast] + 0.0144323 prot_P56761 [chloroplast] + 0.00342562 prot_P56779 [chloroplast] + 0.00150243 prot_P56781 [chloroplast] + 0.0025454 prot_P56782 [chloroplast] + 0.00239724 prot_P56790 [chloroplast] + 0.00163125 prot_P60129 [chloroplast] + 0.00139477 prot_P61839 [chloroplast] + 0.00161446 prot_P62095 [chloroplast] + 0.00152104 prot_P62100 [chloroplast] + 0.00138054 prot_P62109 [chloroplast] + 0.00172321 prot_P62113 [chloroplast] -> O2, oxygen [chloroplast] + 4 H+, proton [thylakoidLumen] + 2 Plastoquinol-9 [chloroplast]
   Genes: ATws_4_CG10180 and ATws_4_CG10240 and ATws_4_CG10820 and ATws_4_CG10830 and AtCg00070 and AtCg00080 and AtCg00220 and AtCg00270 and AtCg00300 and AtCg00550 and AtCg00560 and AtCg00570 and AtCg00580 and AtCg00690 and AtCg00700 and ATws_4_1G15590 and ATws_4_1G43070 and ATws_4_1G60760 and ATws_4_1G71530 and ATws_4_2G14110 and ATws_4_2G29430 and ATws_4_3G30190 and ATws_4_4G15270 and ATws_4_5G64980

772. photosystem II, EC 1.10.3.9
   2 H2O, water [chloroplast] + 4 H+, proton [chloroplast] + 4 Photon [chloroplast] + 2 Plastoquinone-9 [chloroplast] + 0.00851752 prot_G00051 [chloroplast] + 0.00847227 prot_G00218 [chloroplast] + 0.0043989 prot_G00343 [chloroplast] + 0.00585607 prot_G00358 [chloroplast] + 0.00354605 prot_G00440 [chloroplast] + 0.00411388 prot_G00501 [chloroplast] + 0.00334461 prot_G00683 [chloroplast] + 0.00747528 prot_G01167 [chloroplast] + 0.0106338 prot_G01359 [chloroplast] + 0.0118793 prot_G01554 [chloroplast] + 0.0033811 prot_G01577 [chloroplast] + 0.0170967 prot_G01602 [chloroplast] + 0.0254748 prot_G01672 [chloroplast] + 0.0144323 prot_P56761 [chloroplast] + 0.00342562 prot_P56779 [chloroplast] + 0.00150243 prot_P56781 [chloroplast] + 0.0025454 prot_P56782 [chloroplast] + 0.00239724 prot_P56790 [chloroplast] + 0.00163125 prot_P60129 [chloroplast] + 0.00139477 prot_P61839 [chloroplast] + 0.00161446 prot_P62095 [chloroplast] + 0.00152104 prot_P62100 [chloroplast] + 0.00138054 prot_P62109 [chloroplast] + 0.00172321 prot_P62113 [chloroplast] -> O2, oxygen [chloroplast] + 4 H+, proton [thylakoidLumen] + 2 Plastoquinol-9 [chloroplast]
   Genes: ATws_4_CG10110 and ATws_4_CG10400 and ATws_4_CG10720 and ATws_4_CG10820 and AtCg00070 and AtCg00080 and AtCg00220 and AtCg00270 and AtCg00300 and AtCg00550 and AtCg00560 and AtCg00570 and AtCg00580 and AtCg00690 and AtCg00700 and ATws_4_1G15590 and ATws_4_1G43070 and ATws_4_1G60760 and ATws_4_1G71530 and ATws_4_2G14110 and ATws_4_2G29430 and ATws_4_3G30190 and ATws_4_4G15270 and ATws_4_5G64980

773. photosystem II, EC 1.10.3.9
   2 H2O, water [chloroplast] + 4 H+, proton [chloroplast] + 4 Photon [chloroplast] + 2 Plastoquinone-9 [chloroplast] + 0.00851752 prot_G00051 [chloroplast] + 0.00847227 prot_G00218 [chloroplast] + 0.0043989 prot_G00343 [chloroplast] + 0.00585607 prot_G00358 [chloroplast] + 0.00354605 prot_G00440 [chloroplast] + 0.00411388 prot_G00501 [chloroplast] + 0.00334461 prot_G00683 [chloroplast] + 0.00747528 prot_G01167 [chloroplast] + 0.0106338 prot_G01359 [chloroplast] + 0.0118793 prot_G01554 [chloroplast] + 0.0170967 prot_G01574 [chloroplast] + 0.0033811 prot_G01625 [chloroplast] + 0.0254748 prot_G01672 [chloroplast] + 0.0144323 prot_P56761 [chloroplast] + 0.00342562 prot_P56779 [chloroplast] + 0.00150243 prot_P56781 [chloroplast] + 0.0025454 prot_P56782 [chloroplast] + 0.00239724 prot_P56790 [chloroplast] + 0.00163125 prot_P60129 [chloroplast] + 0.00139477 prot_P61839 [chloroplast] + 0.00161446 prot_P62095 [chloroplast] + 0.00152104 prot_P62100 [chloroplast] + 0.00138054 prot_P62109 [chloroplast] + 0.00172321 prot_P62113 [chloroplast] -> O2, oxygen [chloroplast] + 4 H+, proton [thylakoidLumen] + 2 Plastoquinol-9 [chloroplast]
   Genes: ATws_4_CG10110 and ATws_4_CG10400 and ATws_4_CG10710 and ATws_4_CG10830 and AtCg00070 and AtCg00080 and AtCg00220 and AtCg00270 and AtCg00300 and AtCg00550 and AtCg00560 and AtCg00570 and AtCg00580 and AtCg00690 and AtCg00700 and ATws_4_1G15590 and ATws_4_1G43070 and ATws_4_1G60760 and ATws_4_1G71530 and ATws_4_2G14110 and ATws_4_2G29430 and ATws_4_3G30190 and ATws_4_4G15270 and ATws_4_5G64980

774. photosystem II, EC 1.10.3.9
   2 H2O, water [chloroplast] + 4 H+, proton [chloroplast] + 4 Photon [chloroplast] + 2 Plastoquinone-9 [chloroplast] + 0.00851752 prot_G00051 [chloroplast] + 0.00847227 prot_G00218 [chloroplast] + 0.0043989 prot_G00343 [chloroplast] + 0.00585607 prot_G00358 [chloroplast] + 0.00354605 prot_G00440 [chloroplast] + 0.00411388 prot_G00501 [chloroplast] + 0.00334461 prot_G00683 [chloroplast] + 0.00747528 prot_G01167 [chloroplast] + 0.0106338 prot_G01359 [chloroplast] + 0.0118793 prot_G01554 [chloroplast] + 0.0170967 prot_G01602 [chloroplast] + 0.0033811 prot_G01625 [chloroplast] + 0.0254748 prot_G01667 [chloroplast] + 0.0144323 prot_P56761 [chloroplast] + 0.00342562 prot_P56779 [chloroplast] + 0.00150243 prot_P56781 [chloroplast] + 0.0025454 prot_P56782 [chloroplast] + 0.00239724 prot_P56790 [chloroplast] + 0.00163125 prot_P60129 [chloroplast] + 0.00139477 prot_P61839 [chloroplast] + 0.00161446 prot_P62095 [chloroplast] + 0.00152104 prot_P62100 [chloroplast] + 0.00138054 prot_P62109 [chloroplast] + 0.00172321 prot_P62113 [chloroplast] -> O2, oxygen [chloroplast] + 4 H+, proton [thylakoidLumen] + 2 Plastoquinol-9 [chloroplast]
   Genes: ATws_4_CG10110 and ATws_4_CG10290 and ATws_4_CG10820 and ATws_4_CG10830 and AtCg00070 and AtCg00080 and AtCg00220 and AtCg00270 and AtCg00300 and AtCg00550 and AtCg00560 and AtCg00570 and AtCg00580 and AtCg00690 and AtCg00700 and ATws_4_1G15590 and ATws_4_1G43070 and ATws_4_1G60760 and ATws_4_1G71530 and ATws_4_2G14110 and ATws_4_2G29430 and ATws_4_3G30190 and ATws_4_4G15270 and ATws_4_5G64980

775. photosystem I, EC 1.97.1.12
   Oxidized ferredoxin + Photon + Reduced plastocyanin + 0.00905254 prot_G00189 + 0.00779213 prot_G00245 + 0.0144818 prot_G00360 + 0.0102082 prot_G00368 + 0.0133628 prot_G00371 + 0.0110293 prot_G00473 + 0.00902096 prot_G00514 + 0.00904034 prot_G00940 + 0.0137037 prot_G01024 + 0.0110085 prot_G01202 + 0.0500043 prot_G01558 + 0.0496691 prot_G01586 + 0.00296727 prot_P56768 + 0.00359532 prot_P56769 + 0.00648722 prot_P62090 -> Reduced ferredoxin + Oxidized plastocyanin  (chloroplast)
   Genes: ATws_4_CG10270 and ATws_4_CG10420 and AtCg00510 and AtCg00630 and AtCg01060 and ATws_4_1G12100 and ATws_4_1G17300 and ATws_4_1G37200 and ATws_4_1G38120 and ATws_4_1G51380 and ATws_4_2G20060 and ATws_4_2G45300 and ATws_4_3G25280 and ATws_4_4G22270 and ATws_4_5G62380

776. photosystem I, EC 1.97.1.12
   Oxidized ferredoxin + Photon + Reduced plastocyanin + 0.00905254 prot_G00189 + 0.00779213 prot_G00245 + 0.0144818 prot_G00360 + 0.0102082 prot_G00368 + 0.0133628 prot_G00371 + 0.0110293 prot_G00473 + 0.00902096 prot_G00514 + 0.00904034 prot_G00940 + 0.0137037 prot_G01024 + 0.0110085 prot_G01202 + 0.0496691 prot_G01578 + 0.0500043 prot_G01677 + 0.00296727 prot_P56768 + 0.00359532 prot_P56769 + 0.00648722 prot_P62090 -> Reduced ferredoxin + Oxidized plastocyanin  (chloroplast)
   Genes: ATws_4_CG10260 and ATws_4_CG10430 and AtCg00510 and AtCg00630 and AtCg01060 and ATws_4_1G12100 and ATws_4_1G17300 and ATws_4_1G37200 and ATws_4_1G38120 and ATws_4_1G51380 and ATws_4_2G20060 and ATws_4_2G45300 and ATws_4_3G25280 and ATws_4_4G22270 and ATws_4_5G62380

777. photosystem I, EC 1.97.1.12
   Oxidized ferredoxin + Photon + Reduced plastocyanin + 0.00905254 prot_G00189 + 0.00779213 prot_G00245 + 0.0144818 prot_G00360 + 0.0102082 prot_G00368 + 0.0110293 prot_G00473 + 0.00904034 prot_G00940 + 0.01352 prot_G00948 + 0.0137037 prot_G01024 + 0.00888745 prot_G01100 + 0.0110085 prot_G01202 + 0.0496691 prot_G01658 + 0.0500043 prot_G01660 + 0.00296727 prot_P56768 + 0.00359532 prot_P56769 + 0.00648722 prot_P62090 -> Reduced ferredoxin + Oxidized plastocyanin  (chloroplast)
   Genes: ATws_4_CG10310 and ATws_4_CG10320 and AtCg00510 and AtCg00630 and AtCg01060 and ATws_4_1G17300 and ATws_4_1G37200 and ATws_4_1G38120 and ATws_4_1G51380 and ATws_4_2G45300 and ATws_4_3G25280 and ATws_4_4G13370 and ATws_4_4G22270 and ATws_4_4G36070 and ATws_4_5G62380

778. photosystem I, EC 1.97.1.12
   Oxidized ferredoxin + Photon + Reduced plastocyanin + 0.00905254 prot_G00189 + 0.00779213 prot_G00245 + 0.0144818 prot_G00360 + 0.0102082 prot_G00368 + 0.0133628 prot_G00371 + 0.0110293 prot_G00473 + 0.00902096 prot_G00514 + 0.00904034 prot_G00940 + 0.0137037 prot_G01024 + 0.0110085 prot_G01202 + 0.0496691 prot_G01658 + 0.0500043 prot_G01660 + 0.00296727 prot_P56768 + 0.00359532 prot_P56769 + 0.00648722 prot_P62090 -> Reduced ferredoxin + Oxidized plastocyanin  (chloroplast)
   Genes: ATws_4_CG10310 and ATws_4_CG10320 and AtCg00510 and AtCg00630 and AtCg01060 and ATws_4_1G12100 and ATws_4_1G17300 and ATws_4_1G37200 and ATws_4_1G38120 and ATws_4_1G51380 and ATws_4_2G20060 and ATws_4_2G45300 and ATws_4_3G25280 and ATws_4_4G22270 and ATws_4_5G62380

779. photosystem I, EC 1.97.1.12
   Oxidized ferredoxin + Photon + Reduced plastocyanin + 0.00905254 prot_G00189 + 0.00779213 prot_G00245 + 0.0144818 prot_G00360 + 0.0102082 prot_G00368 + 0.0133628 prot_G00371 + 0.0110293 prot_G00473 + 0.00902096 prot_G00514 + 0.00904034 prot_G00940 + 0.0137037 prot_G01024 + 0.0110085 prot_G01202 + 0.0500043 prot_G01558 + 0.0496691 prot_G01658 + 0.00296727 prot_P56768 + 0.00359532 prot_P56769 + 0.00648722 prot_P62090 -> Reduced ferredoxin + Oxidized plastocyanin  (chloroplast)
   Genes: ATws_4_CG10270 and ATws_4_CG10310 and AtCg00510 and AtCg00630 and AtCg01060 and ATws_4_1G12100 and ATws_4_1G17300 and ATws_4_1G37200 and ATws_4_1G38120 and ATws_4_1G51380 and ATws_4_2G20060 and ATws_4_2G45300 and ATws_4_3G25280 and ATws_4_4G22270 and ATws_4_5G62380

780. photosystem I, EC 1.97.1.12
   Oxidized ferredoxin + Photon + Reduced plastocyanin + 0.00905254 prot_G00189 + 0.00779213 prot_G00245 + 0.0144818 prot_G00360 + 0.0102082 prot_G00368 + 0.0133628 prot_G00371 + 0.0110293 prot_G00473 + 0.00902096 prot_G00514 + 0.00904034 prot_G00940 + 0.0137037 prot_G01024 + 0.0110085 prot_G01202 + 0.0496691 prot_G01578 + 0.0500043 prot_G01660 + 0.00296727 prot_P56768 + 0.00359532 prot_P56769 + 0.00648722 prot_P62090 -> Reduced ferredoxin + Oxidized plastocyanin  (chloroplast)
   Genes: ATws_4_CG10260 and ATws_4_CG10320 and AtCg00510 and AtCg00630 and AtCg01060 and ATws_4_1G12100 and ATws_4_1G17300 and ATws_4_1G37200 and ATws_4_1G38120 and ATws_4_1G51380 and ATws_4_2G20060 and ATws_4_2G45300 and ATws_4_3G25280 and ATws_4_4G22270 and ATws_4_5G62380

781. photosystem I, EC 1.97.1.12
   Oxidized ferredoxin + Photon + Reduced plastocyanin + 0.00905254 prot_G00189 + 0.00779213 prot_G00245 + 0.0144818 prot_G00360 + 0.0102082 prot_G00368 + 0.0133628 prot_G00371 + 0.0110293 prot_G00473 + 0.00902096 prot_G00514 + 0.00904034 prot_G00940 + 0.0137037 prot_G01024 + 0.0110085 prot_G01202 + 0.0500043 prot_G01558 + 0.0496691 prot_G01578 + 0.00296727 prot_P56768 + 0.00359532 prot_P56769 + 0.00648722 prot_P62090 -> Reduced ferredoxin + Oxidized plastocyanin  (chloroplast)
   Genes: ATws_4_CG10260 and ATws_4_CG10270 and AtCg00510 and AtCg00630 and AtCg01060 and ATws_4_1G12100 and ATws_4_1G17300 and ATws_4_1G37200 and ATws_4_1G38120 and ATws_4_1G51380 and ATws_4_2G20060 and ATws_4_2G45300 and ATws_4_3G25280 and ATws_4_4G22270 and ATws_4_5G62380

782. photosystem I, EC 1.97.1.12
   Oxidized ferredoxin + Photon + Reduced plastocyanin + 0.00905254 prot_G00189 + 0.00779213 prot_G00245 + 0.00908125 prot_G00325 + 0.0144818 prot_G00360 + 0.0102082 prot_G00368 + 0.0133628 prot_G00371 + 0.0110293 prot_G00473 + 0.00902096 prot_G00514 + 0.0137037 prot_G01024 + 0.0110085 prot_G01202 + 0.0496691 prot_G01586 + 0.0500043 prot_G01595 + 0.00296727 prot_P56768 + 0.00359532 prot_P56769 + 0.00648722 prot_P62090 -> Reduced ferredoxin + Oxidized plastocyanin  (chloroplast)
   Genes: ATws_4_CG10420 and ATws_4_CG10510 and AtCg00510 and AtCg00630 and AtCg01060 and ATws_4_1G12100 and ATws_4_1G17300 and ATws_4_1G37200 and ATws_4_1G38120 and ATws_4_1G48170 and ATws_4_1G51380 and ATws_4_2G20060 and ATws_4_2G45300 and ATws_4_4G22270 and ATws_4_5G62380

783. photosystem I, EC 1.97.1.12
   Oxidized ferredoxin + Photon + Reduced plastocyanin + 0.00905254 prot_G00189 + 0.00779213 prot_G00245 + 0.00908125 prot_G00325 + 0.0144818 prot_G00360 + 0.0102082 prot_G00368 + 0.0133628 prot_G00371 + 0.0110293 prot_G00473 + 0.00902096 prot_G00514 + 0.0137037 prot_G01024 + 0.0110085 prot_G01202 + 0.0496691 prot_G01586 + 0.0500043 prot_G01677 + 0.00296727 prot_P56768 + 0.00359532 prot_P56769 + 0.00648722 prot_P62090 -> Reduced ferredoxin + Oxidized plastocyanin  (chloroplast)
   Genes: ATws_4_CG10420 and ATws_4_CG10430 and AtCg00510 and AtCg00630 and AtCg01060 and ATws_4_1G12100 and ATws_4_1G17300 and ATws_4_1G37200 and ATws_4_1G38120 and ATws_4_1G48170 and ATws_4_1G51380 and ATws_4_2G20060 and ATws_4_2G45300 and ATws_4_4G22270 and ATws_4_5G62380

784. photosystem I, EC 1.97.1.12
   Oxidized ferredoxin + Photon + Reduced plastocyanin + 0.00905254 prot_G00189 + 0.00779213 prot_G00245 + 0.00908125 prot_G00325 + 0.0144818 prot_G00360 + 0.0102082 prot_G00368 + 0.0133628 prot_G00371 + 0.0110293 prot_G00473 + 0.00902096 prot_G00514 + 0.0137037 prot_G01024 + 0.0110085 prot_G01202 + 0.0500043 prot_G01595 + 0.0496691 prot_G01658 + 0.00296727 prot_P56768 + 0.00359532 prot_P56769 + 0.00648722 prot_P62090 -> Reduced ferredoxin + Oxidized plastocyanin  (chloroplast)
   Genes: ATws_4_CG10310 and ATws_4_CG10510 and AtCg00510 and AtCg00630 and AtCg01060 and ATws_4_1G12100 and ATws_4_1G17300 and ATws_4_1G37200 and ATws_4_1G38120 and ATws_4_1G48170 and ATws_4_1G51380 and ATws_4_2G20060 and ATws_4_2G45300 and ATws_4_4G22270 and ATws_4_5G62380

785. photosystem I, EC 1.97.1.12
   Oxidized ferredoxin + Photon + Reduced plastocyanin + 0.00905254 prot_G00189 + 0.00779213 prot_G00245 + 0.00908125 prot_G00325 + 0.0144818 prot_G00360 + 0.0102082 prot_G00368 + 0.0133628 prot_G00371 + 0.0110293 prot_G00473 + 0.00902096 prot_G00514 + 0.0137037 prot_G01024 + 0.0110085 prot_G01202 + 0.0496691 prot_G01578 + 0.0500043 prot_G01595 + 0.00296727 prot_P56768 + 0.00359532 prot_P56769 + 0.00648722 prot_P62090 -> Reduced ferredoxin + Oxidized plastocyanin  (chloroplast)
   Genes: ATws_4_CG10260 and ATws_4_CG10510 and AtCg00510 and AtCg00630 and AtCg01060 and ATws_4_1G12100 and ATws_4_1G17300 and ATws_4_1G37200 and ATws_4_1G38120 and ATws_4_1G48170 and ATws_4_1G51380 and ATws_4_2G20060 and ATws_4_2G45300 and ATws_4_4G22270 and ATws_4_5G62380

786. photosystem I, EC 1.97.1.12
   Oxidized ferredoxin + Photon + Reduced plastocyanin + 0.00905254 prot_G00189 + 0.00779213 prot_G00245 + 0.00908125 prot_G00325 + 0.0144818 prot_G00360 + 0.0102082 prot_G00368 + 0.0133628 prot_G00371 + 0.0110293 prot_G00473 + 0.00902096 prot_G00514 + 0.0137037 prot_G01024 + 0.0110085 prot_G01202 + 0.0496691 prot_G01586 + 0.0500043 prot_G01660 + 0.00296727 prot_P56768 + 0.00359532 prot_P56769 + 0.00648722 prot_P62090 -> Reduced ferredoxin + Oxidized plastocyanin  (chloroplast)
   Genes: ATws_4_CG10320 and ATws_4_CG10420 and AtCg00510 and AtCg00630 and AtCg01060 and ATws_4_1G12100 and ATws_4_1G17300 and ATws_4_1G37200 and ATws_4_1G38120 and ATws_4_1G48170 and ATws_4_1G51380 and ATws_4_2G20060 and ATws_4_2G45300 and ATws_4_4G22270 and ATws_4_5G62380

787. photosystem I, EC 1.97.1.12
   Oxidized ferredoxin + Photon + Reduced plastocyanin + 0.00905254 prot_G00189 + 0.00779213 prot_G00245 + 0.00908125 prot_G00325 + 0.0144818 prot_G00360 + 0.0102082 prot_G00368 + 0.0133628 prot_G00371 + 0.0110293 prot_G00473 + 0.00902096 prot_G00514 + 0.0137037 prot_G01024 + 0.0110085 prot_G01202 + 0.0496691 prot_G01658 + 0.0500043 prot_G01677 + 0.00296727 prot_P56768 + 0.00359532 prot_P56769 + 0.00648722 prot_P62090 -> Reduced ferredoxin + Oxidized plastocyanin  (chloroplast)
   Genes: ATws_4_CG10310 and ATws_4_CG10430 and AtCg00510 and AtCg00630 and AtCg01060 and ATws_4_1G12100 and ATws_4_1G17300 and ATws_4_1G37200 and ATws_4_1G38120 and ATws_4_1G48170 and ATws_4_1G51380 and ATws_4_2G20060 and ATws_4_2G45300 and ATws_4_4G22270 and ATws_4_5G62380

788. photosystem I, EC 1.97.1.12
   Oxidized ferredoxin + Photon + Reduced plastocyanin + 0.00905254 prot_G00189 + 0.00779213 prot_G00245 + 0.0144818 prot_G00360 + 0.0102082 prot_G00368 + 0.0110293 prot_G00473 + 0.00904034 prot_G00940 + 0.01352 prot_G00948 + 0.0137037 prot_G01024 + 0.00888745 prot_G01100 + 0.0110085 prot_G01202 + 0.0500043 prot_G01558 + 0.0496691 prot_G01658 + 0.00296727 prot_P56768 + 0.00359532 prot_P56769 + 0.00648722 prot_P62090 -> Reduced ferredoxin + Oxidized plastocyanin  (chloroplast)
   Genes: ATws_4_CG10270 and ATws_4_CG10310 and AtCg00510 and AtCg00630 and AtCg01060 and ATws_4_1G17300 and ATws_4_1G37200 and ATws_4_1G38120 and ATws_4_1G51380 and ATws_4_2G45300 and ATws_4_3G25280 and ATws_4_4G13370 and ATws_4_4G22270 and ATws_4_4G36070 and ATws_4_5G62380

789. photosystem I, EC 1.97.1.12
   Oxidized ferredoxin + Photon + Reduced plastocyanin + 0.00905254 prot_G00189 + 0.00779213 prot_G00245 + 0.00908125 prot_G00325 + 0.0144818 prot_G00360 + 0.0102082 prot_G00368 + 0.0133628 prot_G00371 + 0.0110293 prot_G00473 + 0.00902096 prot_G00514 + 0.0137037 prot_G01024 + 0.0110085 prot_G01202 + 0.0500043 prot_G01558 + 0.0496691 prot_G01586 + 0.00296727 prot_P56768 + 0.00359532 prot_P56769 + 0.00648722 prot_P62090 -> Reduced ferredoxin + Oxidized plastocyanin  (chloroplast)
   Genes: ATws_4_CG10270 and ATws_4_CG10420 and AtCg00510 and AtCg00630 and AtCg01060 and ATws_4_1G12100 and ATws_4_1G17300 and ATws_4_1G37200 and ATws_4_1G38120 and ATws_4_1G48170 and ATws_4_1G51380 and ATws_4_2G20060 and ATws_4_2G45300 and ATws_4_4G22270 and ATws_4_5G62380

790. photosystem I, EC 1.97.1.12
   Oxidized ferredoxin + Photon + Reduced plastocyanin + 0.00905254 prot_G00189 + 0.00779213 prot_G00245 + 0.00908125 prot_G00325 + 0.0144818 prot_G00360 + 0.0102082 prot_G00368 + 0.0133628 prot_G00371 + 0.0110293 prot_G00473 + 0.00902096 prot_G00514 + 0.0137037 prot_G01024 + 0.0110085 prot_G01202 + 0.0496691 prot_G01578 + 0.0500043 prot_G01677 + 0.00296727 prot_P56768 + 0.00359532 prot_P56769 + 0.00648722 prot_P62090 -> Reduced ferredoxin + Oxidized plastocyanin  (chloroplast)
   Genes: ATws_4_CG10260 and ATws_4_CG10430 and AtCg00510 and AtCg00630 and AtCg01060 and ATws_4_1G12100 and ATws_4_1G17300 and ATws_4_1G37200 and ATws_4_1G38120 and ATws_4_1G48170 and ATws_4_1G51380 and ATws_4_2G20060 and ATws_4_2G45300 and ATws_4_4G22270 and ATws_4_5G62380

791. photosystem I, EC 1.97.1.12
   Oxidized ferredoxin + Photon + Reduced plastocyanin + 0.00905254 prot_G00189 + 0.00779213 prot_G00245 + 0.00908125 prot_G00325 + 0.0144818 prot_G00360 + 0.0102082 prot_G00368 + 0.0133628 prot_G00371 + 0.0110293 prot_G00473 + 0.00902096 prot_G00514 + 0.0137037 prot_G01024 + 0.0110085 prot_G01202 + 0.0496691 prot_G01658 + 0.0500043 prot_G01660 + 0.00296727 prot_P56768 + 0.00359532 prot_P56769 + 0.00648722 prot_P62090 -> Reduced ferredoxin + Oxidized plastocyanin  (chloroplast)
   Genes: ATws_4_CG10310 and ATws_4_CG10320 and AtCg00510 and AtCg00630 and AtCg01060 and ATws_4_1G12100 and ATws_4_1G17300 and ATws_4_1G37200 and ATws_4_1G38120 and ATws_4_1G48170 and ATws_4_1G51380 and ATws_4_2G20060 and ATws_4_2G45300 and ATws_4_4G22270 and ATws_4_5G62380

792. photosystem I, EC 1.97.1.12
   Oxidized ferredoxin + Photon + Reduced plastocyanin + 0.00905254 prot_G00189 + 0.00779213 prot_G00245 + 0.00908125 prot_G00325 + 0.0144818 prot_G00360 + 0.0102082 prot_G00368 + 0.0133628 prot_G00371 + 0.0110293 prot_G00473 + 0.00902096 prot_G00514 + 0.0137037 prot_G01024 + 0.0110085 prot_G01202 + 0.0500043 prot_G01558 + 0.0496691 prot_G01658 + 0.00296727 prot_P56768 + 0.00359532 prot_P56769 + 0.00648722 prot_P62090 -> Reduced ferredoxin + Oxidized plastocyanin  (chloroplast)
   Genes: ATws_4_CG10270 and ATws_4_CG10310 and AtCg00510 and AtCg00630 and AtCg01060 and ATws_4_1G12100 and ATws_4_1G17300 and ATws_4_1G37200 and ATws_4_1G38120 and ATws_4_1G48170 and ATws_4_1G51380 and ATws_4_2G20060 and ATws_4_2G45300 and ATws_4_4G22270 and ATws_4_5G62380

793. photosystem I, EC 1.97.1.12
   Oxidized ferredoxin + Photon + Reduced plastocyanin + 0.00905254 prot_G00189 + 0.00779213 prot_G00245 + 0.00908125 prot_G00325 + 0.0144818 prot_G00360 + 0.0102082 prot_G00368 + 0.0133628 prot_G00371 + 0.0110293 prot_G00473 + 0.00902096 prot_G00514 + 0.0137037 prot_G01024 + 0.0110085 prot_G01202 + 0.0496691 prot_G01578 + 0.0500043 prot_G01660 + 0.00296727 prot_P56768 + 0.00359532 prot_P56769 + 0.00648722 prot_P62090 -> Reduced ferredoxin + Oxidized plastocyanin  (chloroplast)
   Genes: ATws_4_CG10260 and ATws_4_CG10320 and AtCg00510 and AtCg00630 and AtCg01060 and ATws_4_1G12100 and ATws_4_1G17300 and ATws_4_1G37200 and ATws_4_1G38120 and ATws_4_1G48170 and ATws_4_1G51380 and ATws_4_2G20060 and ATws_4_2G45300 and ATws_4_4G22270 and ATws_4_5G62380

794. photosystem I, EC 1.97.1.12
   Oxidized ferredoxin + Photon + Reduced plastocyanin + 0.00905254 prot_G00189 + 0.00779213 prot_G00245 + 0.00908125 prot_G00325 + 0.0144818 prot_G00360 + 0.0102082 prot_G00368 + 0.0133628 prot_G00371 + 0.0110293 prot_G00473 + 0.00902096 prot_G00514 + 0.0137037 prot_G01024 + 0.0110085 prot_G01202 + 0.0500043 prot_G01558 + 0.0496691 prot_G01578 + 0.00296727 prot_P56768 + 0.00359532 prot_P56769 + 0.00648722 prot_P62090 -> Reduced ferredoxin + Oxidized plastocyanin  (chloroplast)
   Genes: ATws_4_CG10260 and ATws_4_CG10270 and AtCg00510 and AtCg00630 and AtCg01060 and ATws_4_1G12100 and ATws_4_1G17300 and ATws_4_1G37200 and ATws_4_1G38120 and ATws_4_1G48170 and ATws_4_1G51380 and ATws_4_2G20060 and ATws_4_2G45300 and ATws_4_4G22270 and ATws_4_5G62380

795. photosystem I, EC 1.97.1.12
   Oxidized ferredoxin + Photon + Reduced plastocyanin + 0.00905254 prot_G00189 + 0.00779213 prot_G00245 + 0.0144818 prot_G00360 + 0.0102082 prot_G00368 + 0.0110293 prot_G00473 + 0.00904034 prot_G00940 + 0.01352 prot_G00948 + 0.0137037 prot_G01024 + 0.00888745 prot_G01100 + 0.0110085 prot_G01202 + 0.0496691 prot_G01586 + 0.0500043 prot_G01595 + 0.00296727 prot_P56768 + 0.00359532 prot_P56769 + 0.00648722 prot_P62090 -> Reduced ferredoxin + Oxidized plastocyanin  (chloroplast)
   Genes: ATws_4_CG10420 and ATws_4_CG10510 and AtCg00510 and AtCg00630 and AtCg01060 and ATws_4_1G17300 and ATws_4_1G37200 and ATws_4_1G38120 and ATws_4_1G51380 and ATws_4_2G45300 and ATws_4_3G25280 and ATws_4_4G13370 and ATws_4_4G22270 and ATws_4_4G36070 and ATws_4_5G62380

796. Ferredoxin:NADP+ oxidoreductase (reversible), EC 1.18.1.2
   NADPH + 2 Oxidized ferredoxin + 0.127756 prot_G00165 + 0.125241 prot_G01451 -> NADP+ + H+, proton + 2 Reduced ferredoxin  (chloroplast)
   Genes: ATws_4_1G28640 and ATws_4_5G64620